Sulfur metabolism in Escherichia coli KTE154
Subsystem of AGORA2 Escherichia coli KTE154, a genome-scale metabolic model of Escherichia coli KTE154, version 2.01. It holds 13 reactions and 20 genes.

1. S-Alkyl-L-cysteine S-oxide alkyl-sulfenate-lyase (ACOASL)
   S-Alkyl-L-cysteine S-oxide <-> 2-aminoacrylic acid + Alkyl sulfenate  (cytosol)
   Genes: A317_RS05345

2. Adenosine phosphosulfate reductase (Menaquinol) (APSRmq), EC 1.8.4.8
   Menaquinol 8 + Phosphoadenosine phosphosulfate -> 2 H+ + Menaquinone 8 + adenosine 3,5-bismonophosphate(4-) + Sulfite  (cytosol)
   Genes: 1182728.3.773_12.peg

3. sulfite reductase (NADPH2) (SULRi), EC 1.8.1.2
   5 H+ + 3 NADPH + Sulfite -> 3 H2O + Hydrogen sulfide + 3 NADP+  (cytosol)
   Genes: 1182728.3.774_14.peg or 1182728.3.775_15.peg

4. Thiosulfate thiol sulfurtransferase (TSULST)
   2 Reduced glutathione + thiosulfate(2-) <-> Oxidized glutathione + Hydrogen sulfide + Sulfite  (cytosol)
   Genes: WP_000144539.1
   MetaNetX MNXR84885

5. Thiosulfate Sulfurtransferase (THSFST), EC 2.8.1.1
   hydrogen cyanide + thiosulfate(2-) <-> H+ + Sulfite + thiocyanate  (cytosol)
   Genes: A317_RS07435
   MetaNetX MNXR68599

6. thiol-containing-reductant:hydroperoxide oxidoreductase (H2O2OR)
   2 Aryl thiol + Hydroperoxide <-> H2O + alcohol + Oxidized thiol-containing reductant (R-S-S-R)  (cytosol)
   Genes: WP_001068682.1

7. S-Methyl-3-phospho-1-thio-D-glycerate phosphohydrolase (MPTGPH)
   H2O + S-Methyl-3-phospho-1-thio-D-glycerate <-> H+ + S-Methyl-1-thio-D-glycerate + phosphate  (cytosol)
   Genes: A317_RS07235 or WP_000032691.1

8. Sulfoacetaldehyde acetyltransferase (SACALDACT), EC 2.3.3.15
   phosphate + Sulfoacetaldehyde -> Acetyl phosphate + H+ + Sulfite  (cytosol)
   Genes: A317_RS15175 or WP_001285927.1

9. Sulfate adenyltransferase (SADT2), EC 2.7.7.4
   ATP + GTP + H2O + sulfate -> 5-adenylyl sulfate(2-) + GDP + phosphate + Diphosphate  (cytosol)
   Genes: A317_RS03870 and (WP_000372108.1 or A317_RS03875)
   MetaNetX MNXR69878

10. Taurine dioxygenase (TAUDO), EC 1.14.11.17
   2-Oxoglutarate + O2 + Taurine -> Aminoacetaldehyde + CO2 + H+ + Sulfite + Succinate  (cytosol)
   Genes: A317_RS15335
   MetaNetX MNXR69939

11. FMN-dependent monooxygenase taurine (TFMO2)
   Reduced FMN + O2 + Taurine -> Aminoacetaldehyde + FMN + H2O + H+ + Sulfite  (cytosol)
   Genes: WP_000056006.1 or A317_RS18100
   MetaNetX MNXR82821

12. AMP,sulfite:thioredoxin-disulfide oxidoreductase(adenosine-5-phosphosulfate-forming) (PAAMOR), EC 1.8.4.10
   H2O + Phosphoadenosine phosphosulfate + Reduced thioredoxin -> AMP + 2 H+ + phosphate + Sulfite + Oxidized thioredoxin  (cytosol)
   Genes: unknown gene and A317_RS03935
   MetaNetX MNXR81713

13. Thioredoxin reductase (EC 1.8.1.9) (TRDRr)
   H+ + NADPH + Oxidized thioredoxin <-> NADP+ + Reduced thioredoxin  (cytosol)
   Genes: WP_000537418.1 or A317_RS17860
   MetaNetX MNXR84310